benzoyl-CoA biosynthesis in an organism or community that the file does not name
Subsystem of GCA_029023785.1 (dienerlab/2026_strain_course), a genome-scale metabolic model of an organism or community that the file does not name. It holds 19 reactions and 1 gene.

1. Succinyl-CoA:acetyl-CoA C-acyltransferase (rxn00598_c0), EC 2.3.1.16, 2.3.1.9
   CoA + 3-Oxoadipyl-CoA => Acetyl-CoA + Succinyl-CoA  (cytosol)
   Genes: CP118955_1_1578
   KEGG R00829; MetaNetX MNXR94967

2. acetyl-CoA:propanoyl-CoA 2-C-acetyltransferase (rxn00676_c0), EC 2.3.1.16, 2.3.1.9
   Acetyl-CoA + Propionyl-CoA <=> CoA + 2-Methylacetoacetyl-CoA  (cytosol)
   Genes: CP118955_1_1578
   KEGG R00927; MetaNetX MNXR95195

3. butanoyl-CoA:acetyl-CoA C-butanoyltransferase (rxn00874_c0), EC 2.3.1.16, 2.3.1.9
   Acetyl-CoA + Butyryl-CoA <=> CoA + 3-Oxohexanoyl-CoA  (cytosol)
   Genes: CP118955_1_1578
   KEGG R01177; MetaNetX MNXR95196

4. Octanoyl-CoA:acetyl-CoA C-acyltransferase (rxn02680_c0), EC 2.3.1.16, 2.3.1.9
   Acetyl-CoA + Octanoyl-CoA <=> CoA + 3-Oxodecanoyl-CoA  (cytosol)
   Genes: CP118955_1_1578
   KEGG R03778; MetaNetX MNXR95198

5. myristoyl-CoA:acetylCoA C-myristoyltransferase (rxn02804_c0), EC 2.3.1.16, 2.3.1.9
   Acetyl-CoA + Myristoyl-CoA <=> CoA + 3-Oxopalmitoyl-CoA  (cytosol)
   Genes: CP118955_1_1578
   KEGG R03991; MetaNetX MNXR95203

6. Decanoyl-CoA:acetyl-CoA C-acyltransferase (rxn03243_c0), EC 2.3.1.16, 2.3.1.9
   Acetyl-CoA + Decanoyl-CoA <=> CoA + 3-Oxododecanoyl-CoA  (cytosol)
   Genes: CP118955_1_1578
   KEGG R04742; MetaNetX MNXR95200

7. Hexanoyl-CoA:acetyl-CoA C-acyltransferase (rxn03248_c0), EC 2.3.1.16, 2.3.1.9
   Acetyl-CoA + Hexanoyl-CoA <=> CoA + 3-Oxooctanoyl-CoA  (cytosol)
   Genes: CP118955_1_1578
   KEGG R04747; MetaNetX MNXR109092

8. rxn03796 (rxn03796_c0), EC 2.3.1.16, 2.3.1.9
   CoA + Benzoyl acetyl-CoA <=> H+ + Acetyl-CoA + Benzoyl-CoA  (cytosol)
   Genes: CP118955_1_1578
   KEGG R05506; MetaNetX MNXR109642

9. Acyl-CoA:acetyl-CoA C-acyltransferase (rxn05831_c0), EC 2.3.1.16, 2.3.1.9
   Acetyl-CoA + Acyl-CoA <=> CoA + 3-Oxoacyl-CoA  (cytosol)
   Genes: CP118955_1_1578
   KEGG R00391; MetaNetX MNXR100928

10. Lauroyl-CoA:acetyl-CoA C-acyltransferase (rxn06510_c0), EC 2.3.1.16, 2.3.1.9
   Acetyl-CoA + Lauroyl-CoA <=> CoA + 3-Oxotetradecanoyl-CoA  (cytosol)
   Genes: CP118955_1_1578
   KEGG R03858; MetaNetX MNXR95201

11. rxn07681 (rxn07681_c0), EC 2.3.1.16, 2.3.1.9
   Acetyl-CoA + OPC6-CoA <=> CoA + 3-Oxo-OPC8-CoA  (cytosol)
   Genes: CP118955_1_1578
   KEGG R07891; MetaNetX MNXR111474

12. rxn07685 (rxn07685_c0), EC 2.3.1.16, 2.3.1.9
   Acetyl-CoA + OPC4-CoA <=> CoA + 3-Oxo-OPC6-CoA  (cytosol)
   Genes: CP118955_1_1578
   KEGG R07895; MetaNetX MNXR111478

13. rxn07689 (rxn07689_c0), EC 2.3.1.16, 2.3.1.9
   Acetyl-CoA + (+)-7-Isojasmonic acid CoA <=> CoA + 3-Oxo-OPC4-CoA  (cytosol)
   Genes: CP118955_1_1578
   KEGG R07899; MetaNetX MNXR111482

14. rxn07727 (rxn07727_c0), EC 2.3.1.16, 2.3.1.9
   Acetyl-CoA + (4Z,7Z,10Z,13Z,16Z,19Z)-Docosahexaenoyl-CoA <=> CoA + (6Z,9Z,12Z,15Z,18Z,21Z)-3-Oxotetracosahexa-6,9,12,15,18,21-enoyl-CoA  (cytosol)
   Genes: CP118955_1_1578
   KEGG R07937; MetaNetX MNXR111520

15. rxn07743 (rxn07743_c0), EC 2.3.1.16, 2.3.1.9
   Acetyl-CoA + (4Z,7Z,10Z,13Z,16Z)-Docosapentaenoyl-CoA <=> CoA + (6Z,9Z,12Z,15Z,18Z)-3-Oxotetracosapenta-6,9,12,15,18-enoyl-CoA  (cytosol)
   Genes: CP118955_1_1578
   KEGG R07953; MetaNetX MNXR111536

16. 7-methyl-3-oxo-6-octenoyl-CoA:acetyl-CoA C-acyltransferase (rxn07880_c0), EC 2.3.1.16, 2.3.1.9
   CoA + 7-Methyl-3-oxo-6-octenoyl-CoA <=> Acetyl-CoA + 5-Methylhex-4-enoyl-CoA  (cytosol)
   Genes: CP118955_1_1578
   KEGG R08091; MetaNetX MNXR111670

17. 3-methylcrotonyl-CoA:acetyl-CoA C-acyltransferase (rxn07884_c0), EC 2.3.1.16, 2.3.1.9
   CoA + 5-Methyl-3-oxo-4-hexenoyl-CoA <=> H+ + Acetyl-CoA + Dimethylacryloyl-CoA  (cytosol)
   Genes: CP118955_1_1578
   KEGG R08095; MetaNetX MNXR111674

18. acetyl-CoA C-acyltransferase, putative / 3-ketoacyl-CoA thiolase, putative (rxn03288_c0), EC 2.3.1.16, 2.3.1.9
   CoA + 3alpha,7alpha-Dihydroxy-5beta-24-oxocholestanoyl-CoA => Propionyl-CoA + Chenodeoxyglycocholoyl-CoA  (cytosol)
   Genes: CP118955_1_1578

19. 3-ketoacyl-CoA thiolase (rxn08767_c0), EC 2.3.1.16, 2.3.1.9
   CoA + 3-Oxostearoyl-CoA => H+ + Acetyl-CoA + Palmitoyl-CoA  (cytosol)
   Genes: CP118955_1_1578